# De Novo Triacylglycerol Biosynthesis TG(i-22:0/i-22:0/15:0) (SMP0104355, PW105395)

Organism: Mus musculus
Category: Metabolic

## Description
A triglyceride (TG, triacylglycerol, TAG, or triacylglyceride) is an ester derived from glycerol and three fatty acids. Triglycerides are the main constituents of body fat in humans and other animals, as well as vegetable fat. They are also present in the blood to enable the bidirectional transference of adipose fat and blood glucose from the liver, and are a major component of human skin oils (Wikipedia). De novo biosynthesis of triglycerides is also known as the phosphatidic acid pathway, and it is mainly associated with the liver and adipose tissue. All membrane-localized enzymes are coloured dark green in the image. First, dihydroxyacetone phosphate (or glycerone phosphate) from glycolysis is used by the cytosolic enzyme glycerol-3-phosphate dehydrogenase [NAD(+)] to synthesize sn-glycerol 3-phosphate. Second, the mitochondrial outer membrane enzyme glycerol-3-phosphate acyltransferase esterifies an acyl-group to the sn-1 position of sn-glycerol 3-phosphate to form 1-acyl-sn-glycerol 3-phosphate (lysophosphatidic acid or LPA). The next three steps are localized to the endoplasmic reticulum membrane. The enzyme 1-acyl-sn-glycerol-3-phosphate acyltransferase converts LPA into phosphatidic acid (1,2-diacyl-sn-glycerol 3-phosphate) by esterifying an acyl-group to the sn-2 position of the glycerol backbone. Next, magnesium-dependent phosphatidate phosphatase catalyzes the conversion of phosphatidic acid into diacylglycerol. Last, the enzyme diacylglycerol O-acyltransferase synthesizes triacylglycerol from diacylglycerol and a fatty acyl-CoA.

## Reactions and transport
1. NADH + Dihydroxyacetone phosphate + Hydrogen Ion => NAD + Glycerol 3-phosphate; catalysed by Glycerol-3-phosphate dehydrogenase [NAD(+)], cytoplasmic (Gpd1)
2. Isodocosanoyl-CoA + Glycerol 3-phosphate => Coenzyme A + LPA(i-22:0/0:0); catalysed by Glycerol-3-phosphate acyltransferase 1, mitochondrial (Gpam)
3. Transport: LPA(i-22:0/0:0) [Mitochondrial Outer Membrane] => LPA(i-22:0/0:0) [Endoplasmic Reticulum Membrane]
4. LPA(i-22:0/0:0) + Isodocosanoyl-CoA => Coenzyme A + PA(i-22:0/i-22:0); catalysed by 1-acyl-sn-glycerol-3-phosphate acyltransferase beta (Agpat2)
5. Water + PA(i-22:0/i-22:0) => DG(i-22:0/i-22:0/0:0) + Phosphate; catalysed by Phosphatidate phosphatase LPIN1 (Lpin1)
6. DG(i-22:0/i-22:0/0:0) + Pentadecanoyl-CoA => Coenzyme A + TG(i-22:0/i-22:0/15:0); catalysed by Diacylglycerol O-acyltransferase 1 (Dgat1)

## Linked pathways
Glycolysis via Dihydroxyacetone phosphate

## Proteins
Diacylglycerol O-acyltransferase 1 (Dgat1, Q9Z2A7); Glycerol-3-phosphate acyltransferase 1, mitochondrial (Gpam, Q61586); Phosphatidate phosphatase LPIN1 (Lpin1, Q91ZP3); 1-acyl-sn-glycerol-3-phosphate acyltransferase beta (Agpat2, Q8K3K7); Glycerol-3-phosphate dehydrogenase [NAD(+)], cytoplasmic (Gpd1, P13707)

## Metabolites
Coenzyme A; DG(i-22:0/i-22:0/0:0); Dihydroxyacetone phosphate; Glycerol 3-phosphate; Hydrogen Ion; Isodocosanoyl-CoA; LPA(i-22:0/0:0); NAD; NADH; PA(i-22:0/i-22:0); Pentadecanoyl-CoA; Phosphate; TG(i-22:0/i-22:0/15:0); Water